Pathway: Sulfur cycle - Simiduia litorea
KEGG pathway slio01320
Organism: Simiduia litorea (Prokaryotes > Bacteria > other Gammaproteobacteria > Simiduia)
Genes are placed on KEGG's reference pathway by orthology. The organism may not use every step.
Only part of this genome's gene assignments is listed here.
Class: Pathway map

## Reactions
Sulfate => Adenylyl sulfate. ATP + Sulfate <=> Diphosphate + Adenylyl sulfate (R00529, EC 2.7.7.4). Catalysed by sulfate adenylyltransferase subunit 2: cysD (R50072_19900).
Adenylyl sulfate => 3'-Phosphoadenylyl sulfate. ATP + Adenylyl sulfate <=> ADP + 3'-Phosphoadenylyl sulfate (R00509, EC 2.7.1.25). Catalysed by adenylylsulfate kinase: cysC (R50072_19300).
Hydrogen sulfide => L-Cysteine. O-Acetyl-L-serine + Hydrogen sulfide <=> L-Cysteine + Acetate (R00897, EC 2.5.1.47). Catalysed by cysteine synthase: cysK (R50072_09650).

## Modules complete in this genome
Cysteine biosynthesis, serine => cysteine (M00021)
